n-Phenylalkanoic acid degradation in Escherichia coli str. K-12 substr. W3110
Subsystem of Escherichia_coli_W3110_SEED_model (yw595/SEED), a genome-scale metabolic model of Escherichia coli str. K-12 substr. W3110. It holds 8 reactions and 6 genes.

reaction | equation | compartment | EC | gene rule | PMID
rxn03248: Hexanoyl-CoA:acetyl-CoA C-acyltransferase | Acetyl-CoA + Hexanoyl-CoA <-> CoA + 3-Oxooctanoyl-CoA | cytosol | 2.3.1.16 | (peg.2159) or (peg.2278) or (peg.2743) or (peg.3293) | -
rxn06510: Lauroyl-CoA:acetyl-CoA C-acyltransferase | Acetyl-CoA + Lauroyl-CoA <-> CoA + 3-Oxotetradecanoyl-CoA | cytosol | 2.3.1.16 | (peg.2159) or (peg.2278) or (peg.2743) or (peg.3293) | -
rxn00947: Palmitate:CoA ligase (AMP-forming) | ATP + CoA + H+ + Palmitate -> PPi + AMP + Palmitoyl-CoA | cytosol | 6.2.1.3 | (peg.1657) or (peg.1760) | -
rxn02804: myristoyl-CoA:acetylCoA C-myristoyltransferase | Acetyl-CoA + Myristoyl-CoA <-> CoA + 3-Oxopalmitoyl-CoA | cytosol | 2.3.1.16 | (peg.2159) or (peg.2278) or (peg.2743) or (peg.3293) | -
rxn00874: Acetyl-CoA:acetyl-CoA C-acetyltransferase | Acetyl-CoA + Butyryl-CoA <-> CoA + 3-Oxohexanoyl-CoA | cytosol | 2.3.1.9 | (peg.2159) or (peg.2278) or (peg.2743) or (peg.3293) | -
rxn03243: Decanoyl-CoA:acetyl-CoA C-acyltransferase | Acetyl-CoA + Decanoyl-CoA <-> CoA + 3-Oxododecanoyl-CoA | cytosol | 2.3.1.16 | (peg.2159) or (peg.2278) or (peg.2743) or (peg.3293) | -
rxn00178: Acetyl-CoA:acetyl-CoA C-acetyltransferase | 2 Acetyl-CoA <-> CoA + Acetoacetyl-CoA | cytosol | 2.3.1.9 | (peg.2159) or (peg.2278) or (peg.2743) or (peg.3293) | -
rxn02680: Octanoyl-CoA:acetyl-CoA C-acyltransferase | Acetyl-CoA + Octanoyl-CoA <-> CoA + 3-Oxodecanoyl-CoA | cytosol | 2.3.1.16 | (peg.2159) or (peg.2278) or (peg.2743) or (peg.3293) | -